Fatty acid elongation in an organism or community that the file does not name
Subsystem of bin22.mdl (vicru93/Community-scale-metabolic-modelling-in-AD), a genome-scale metabolic model of an organism or community that the file does not name. It holds 12 reactions and 1 gene.
The model file names no subsystems; reactions are grouped by the subsystem or pathway that their identifiers have in BiGG, VMH, KEGG or MetaCyc, so a group may be only a fragment of its pathway.

1. (S)-3-Hydroxyhexadecanoyl-CoA:NAD+ oxidoreductase (rxn03239_c0), EC 1.1.1.211, 1.1.1.35
   NAD + (S)-3-Hydroxyhexadecanoyl-CoA ⇌ NADH + H+ + 3-Oxopalmitoyl-CoA  (cytosol)
   Genes: bin22.fa_assembly.RAST.CDS.1973

2. (S)-Hydroxydecanoyl-CoA hydro-lyase (rxn03245_c0), EC 4.2.1.17, 4.2.1.74
   (S)-Hydroxydecanoyl-CoA ⇌ H2O + (2E)-Decenoyl-CoA  (cytosol)
   Genes: bin22.fa_assembly.RAST.CDS.1973

3. (S)-3-Hydroxydodecanoyl-CoA hydro-lyase (rxn02911_c0), EC 4.2.1.17, 4.2.1.74
   (S)-3-Hydroxydodecanoyl-CoA ⇌ H2O + (2E)-Dodecenoyl-CoA  (cytosol)
   Genes: bin22.fa_assembly.RAST.CDS.1973

4. (S)-3-Hydroxytetradecanoyl-CoA:NAD+ oxidoreductase (rxn06777_c0), EC 1.1.1.211, 1.1.1.35
   NAD + (S)-3-Hydroxytetradecanoyl-CoA ⇌ NADH + H+ + 3-Oxotetradecanoyl-CoA  (cytosol)
   Genes: bin22.fa_assembly.RAST.CDS.1973

5. (S)-3-Hydroxyhexadecanoyl-CoA hydro-lyase (rxn03240_c0), EC 4.2.1.17, 4.2.1.74
   (S)-3-Hydroxyhexadecanoyl-CoA ⇌ H2O + (2E)-Hexadecenoyl-CoA  (cytosol)
   Genes: bin22.fa_assembly.RAST.CDS.1973

6. (S)-Hydroxydecanoyl-CoA:NAD+ oxidoreductase (rxn03244_c0), EC 1.1.1.211, 1.1.1.35
   NAD + (S)-Hydroxydecanoyl-CoA ⇌ NADH + H+ + 3-Oxodecanoyl-CoA  (cytosol)
   Genes: bin22.fa_assembly.RAST.CDS.1973

7. (S)-Hydroxyoctanoyl-CoA hydro-lyase (rxn03247_c0), EC 4.2.1.17, 4.2.1.74
   (S)-Hydroxyoctanoyl-CoA ⇌ H2O + (2E)-Octenoyl-CoA  (cytosol)
   Genes: bin22.fa_assembly.RAST.CDS.1973

8. (S)-Hydroxyhexanoyl-CoA:NAD+ oxidoreductase (rxn03249_c0), EC 1.1.1.211, 1.1.1.35
   NAD + (S)-Hydroxyhexanoyl-CoA ⇌ NADH + H+ + 3-Oxohexanoyl-CoA  (cytosol)
   Genes: bin22.fa_assembly.RAST.CDS.1973

9. (S)-3-Hydroxydodecanoyl-CoA:NAD+ oxidoreductase (rxn03242_c0), EC 1.1.1.211, 1.1.1.35
   NAD + (S)-3-Hydroxydodecanoyl-CoA ⇌ NADH + H+ + 3-Oxododecanoyl-CoA  (cytosol)
   Genes: bin22.fa_assembly.RAST.CDS.1973

10. (S)-3-Hydroxytetradecanoyl-CoA hydro-lyase (rxn03241_c0), EC 4.2.1.17, 4.2.1.74
   (S)-3-Hydroxytetradecanoyl-CoA ⇌ H2O + (2E)-Tetradecenoyl-CoA  (cytosol)
   Genes: bin22.fa_assembly.RAST.CDS.1973

11. (S)-Hydroxyhexanoyl-CoA hydro-lyase (rxn03250_c0), EC 4.2.1.-, 4.2.1.17, 4.2.1.74
   (S)-Hydroxyhexanoyl-CoA ⇌ H2O + (2E)-Hexenoyl-CoA  (cytosol)
   Genes: bin22.fa_assembly.RAST.CDS.1973

12. (S)-Hydroxyoctanoyl-CoA:NAD+ oxidoreductase (rxn03246_c0), EC 1.1.1.211, 1.1.1.35
   NAD + (S)-Hydroxyoctanoyl-CoA ⇌ NADH + H+ + 3-Oxooctanoyl-CoA  (cytosol)
   Genes: bin22.fa_assembly.RAST.CDS.1973